Pathway: Carbon fixation pathways in prokaryotes - Campylobacter coli OR12
KEGG pathway ccoo00720
Organism: Campylobacter coli OR12 (Prokaryotes > Bacteria > Campylobacterota > Campylobacter)
The steps and any description are KEGG's general ones. This genome's genes are matched to them by orthology.
Class: Metabolism > Energy metabolism

[Phosphate acetyltransferase-acetate kinase pathway, acetyl-CoA => acetate (module M00579, complete in this genome)]
(1) Acetyl-CoA <=> Acetyl phosphate. Acetyl-CoA + Orthophosphate <=> CoA + Acetyl phosphate (R00230, EC 2.3.1.8). Catalysed by phosphate acetyltransferase: pta (ATE51_02244).
(2) Acetyl phosphate <=> Acetate. ATP + Acetate <=> ADP + Acetyl phosphate (R00315, EC 2.7.2.1). Catalysed by acetate kinase: ackA (ATE51_02242).

[Reductive citrate cycle (Arnon-Buchanan cycle) (module M00173, partly present)]
(1) Acetyl-CoA => Pyruvate. 2 Reduced ferredoxin + Acetyl-CoA + CO2 + 2 H+ <=> 2 Oxidized ferredoxin + Pyruvate + CoA (R01196, EC 1.2.7.1, 1.2.7.11). Catalysed by 2-oxoglutarate/2-oxoacid ferredoxin oxidoreductase subunit alpha: korA (ATE51_03136); 2-oxoglutarate/2-oxoacid ferredoxin oxidoreductase subunit beta: korB (ATE51_03134); pyruvate-ferredoxin/flavodoxin oxidoreductase: nifJ (ATE51_00620). Alternatively: Pyruvate + CoA + Oxidized flavodoxin <=> Acetyl-CoA + CO2 + Reduced flavodoxin (R10866, EC 1.2.8.1). Catalysed by pyruvate-ferredoxin/flavodoxin oxidoreductase: nifJ.
(2) Pyruvate => Phosphoenolpyruvate. Reaction R00199 or R00206. No gene is listed for this step.
(3) Phosphoenolpyruvate => Oxaloacetate. Reaction R00345. No gene is listed for this step.
- Alternative to steps 2-3: Pyruvate => Oxaloacetate. ATP + Pyruvate + HCO3- <=> ADP + Orthophosphate + Oxaloacetate (R00344, EC 6.4.1.1). Catalysed by pyruvate carboxylase subunit A: cfiB (ATE51_01546); pyruvate carboxylase subunit B: cfiA (ATE51_01684).
(4) Oxaloacetate => (S)-Malate. (S)-Malate + NAD+ <=> Oxaloacetate + NADH + H+ (R00342, EC 1.1.1.37). Catalysed by malate dehydrogenase: mdh (ATE51_03144).
(5) (S)-Malate <=> Fumarate. (S)-Malate <=> Fumarate + H2O (R01082, EC 4.2.1.2). Catalysed by fumarate hydratase, class II: fumC (ATE51_00832).
(6) Fumarate <=> Succinate. Quinone + Succinate <=> Hydroquinone + Fumarate (R02164, EC 1.3.5.1). Catalysed by succinate dehydrogenase flavoprotein subunit: frdA (ATE51_03396); succinate dehydrogenase iron-sulfur subunit: frdB (ATE51_03394); succinate dehydrogenase subunit C: frdC (ATE51_03398).
(7) Succinate => Succinyl-CoA. ATP + Succinate + CoA <=> ADP + Orthophosphate + Succinyl-CoA (R00405, EC 6.2.1.5). Catalysed by succinyl-CoA synthetase alpha subunit: sucD (ATE51_03140); succinyl-CoA synthetase beta subunit: sucC (ATE51_03142).
(8) Succinyl-CoA => 2-Oxoglutarate. 2 Reduced ferredoxin + Succinyl-CoA + CO2 + 2 H+ <=> 2 Oxidized ferredoxin + 2-Oxoglutarate + CoA (R01197, EC 1.2.7.11, 1.2.7.3). Catalysed by 2-oxoglutarate/2-oxoacid ferredoxin oxidoreductase subunit alpha: korA; 2-oxoglutarate/2-oxoacid ferredoxin oxidoreductase subunit beta: korB; 2-oxoglutarate ferredoxin oxidoreductase subunit delta: hydA_3 (ATE51_03138); 2-oxoglutarate ferredoxin oxidoreductase subunit gamma: ATE51_03132.
(9) 2-Oxoglutarate => Isocitrate. Isocitrate + NADP+ <=> 2-Oxoglutarate + CO2 + NADPH + H+ (R00267, EC 1.1.1.42). Catalysed by isocitrate dehydrogenase: icd2 (ATE51_03146).
(10) Isocitrate => cis-Aconitate. Isocitrate <=> cis-Aconitate + H2O (R01900, EC 4.2.1.3). Catalysed by aconitate hydratase 2 / 2-methylisocitrate dehydratase: acnB (ATE51_01972).
(11) cis-Aconitate => Citrate. Citrate <=> cis-Aconitate + H2O (R01325, EC 4.2.1.3). Catalysed by aconitate hydratase 2 / 2-methylisocitrate dehydratase: acnB.
(12) Citrate => (3S)-Citryl-CoA. Reaction R01322. No gene is listed for this step.
(13) (3S)-Citryl-CoA => Oxaloacetate + Acetyl-CoA. Reaction R00354. No gene is listed for this step.

[Further reactions]
- Acetyl-CoA => Malonyl-CoA. ATP + Acetyl-CoA + HCO3- <=> ADP + Orthophosphate + Malonyl-CoA (R00742, EC 6.4.1.2). Catalysed by acetyl-CoA carboxylase, biotin carboxylase subunit: accC (ATE51_00984); acetyl-CoA carboxylase carboxyl transferase subunit alpha: accA (ATE51_03332); acetyl-CoA carboxylase carboxyl transferase subunit beta: accD (ATE51_04208); acetyl-CoA carboxylase biotin carboxyl carrier protein: accB (ATE51_00982).
- 10-Formyltetrahydrofolate => 5,10-Methenyltetrahydrofolate. 5,10-Methenyltetrahydrofolate + H2O <=> 10-Formyltetrahydrofolate + H+ (R01655, EC 3.5.4.9). Catalysed by methylenetetrahydrofolate dehydrogenase (NADP+) / methenyltetrahydrofolate cyclohydrolase: folD (ATE51_01932).
- 5,10-Methenyltetrahydrofolate => 5,10-Methylenetetrahydrofolate. 5,10-Methylenetetrahydrofolate + NADP+ <=> 5,10-Methenyltetrahydrofolate + NADPH (R01220, EC 1.5.1.5). Catalysed by methylenetetrahydrofolate dehydrogenase (NADP+) / methenyltetrahydrofolate cyclohydrolase: folD.
- 5,10-Methylenetetrahydrofolate => 5-Methyltetrahydrofolate. 5-Methyltetrahydrofolate + NAD+ <=> 5,10-Methylenetetrahydrofolate + NADH + H+ (R07168, EC 1.5.1.54). Catalysed by methylenetetrahydrofolate reductase (NADH): metF (ATE51_01202).
- Acetate => Acetyl-CoA. ATP + Acetate + CoA <=> AMP + Diphosphate + Acetyl-CoA (R00235, EC 6.2.1.1). Catalysed by acetyl-CoA synthetase: acsA_1 (ATE51_00500).

[Modules complete in this genome]
- Phosphate acetyltransferase-acetate kinase pathway, acetyl-CoA => acetate (M00579)
